Path2Models BMID000000140501: Streptomycin biosynthesis
Organism: Streptococcus thermophilus (strain CNRZ 1066)
8 reactions and 12 genes.
The model assigns no subsystems; reactions are grouped by the KEGG pathway of their KEGG reaction, so a group may be only a fragment of its pathway. Arrows are two-way because the pipeline did not curate directions.

- H(+) + beta-D-glucose 6-phosphate(2-) + ADP ⇌ ATP + D-glucopyranose in the intracellular. ATP:D-glucose 6-phosphotransferase (EC 2.7.1.1, 2.7.1.2), encoded by str0728.
- H(+) + dTDP-4-dehydro-6-deoxy-L-mannose(2-) + NADPH ⇌ NADP(+) + dTDP-6-deoxy-beta-L-mannose in the intracellular. dTDP-6-deoxy-L-talose:NADP+ 4-oxidoreductase (EC 1.1.1.133, 1.1.1.134), encoded by str1483 or MetaCyc_GHWB_1239_MONOMER or MetaCyc_GHWB_1469_MONOMER.
- dTDP-4-dehydro-6-deoxy-L-mannose(2-) ⇌ dTDP-4-dehydro-6-deoxy-alpha-D-glucose in the intracellular. dTDP-4-dehydro-6-deoxy-D-glucose 3,5-epimerase (EC 5.1.3.13), encoded by str1243 or MetaCyc_GHWB_1239_MONOMER.
- H2O + dTDP-4-dehydro-6-deoxy-alpha-D-glucose ⇌ dTDP-alpha-D-glucose in the intracellular. dTDPglucose 4,6-hydro-lyase (EC 4.2.1.46), encoded by str1242 or MetaCyc_GHWB_1238_MONOMER.
- H(+) + diphosphate(3-) + dTDP-alpha-D-glucose ⇌ H(+) + dTTP(3-) + alpha-D-glucose 1-phosphate(2-) in the intracellular. dTTP:alpha-D-glucose-1-phosphate thymidylyltransferase (EC 2.7.7.24, 2.7.7.33), encoded by str1244 or MetaCyc_GHWB_1240_MONOMER.
- beta-D-glucose 6-phosphate(2-) ⇌ alpha-D-glucose 1-phosphate(2-) in the intracellular. alpha-D-Glucose 1-phosphate 1,6-phosphomutase (EC 5.4.2.2, 5.4.2.5), encoded by str0787.
- beta-D-glucose 6-phosphate(2-) ⇌ 1D-myo-inositol 3-phosphate(2-) in the intracellular. 1D-myo-inositol-3-phosphate lyase (isomerizing) (EC 5.5.1.4), no gene assigned.
- H2O + 1D-myo-inositol 3-phosphate(2-) ⇌ myo-inositol + phosphate in the intracellular. 1D-myo-Inositol 3-phosphate phosphohydrolase (EC 3.1.3.25), encoded by str0999 or MetaCyc_GHWB_1027_MONOMER.

Genes: str0728, str0999, MetaCyc_GHWB_1027_MONOMER, str1483, MetaCyc_GHWB_1239_MONOMER, MetaCyc_GHWB_1469_MONOMER, str1243, str1242, MetaCyc_GHWB_1238_MONOMER, str1244, MetaCyc_GHWB_1240_MONOMER, str0787